modelSCE_Inulinase (edkerk/pcSecYeastSpecies): Reactions with no subsystem (part 118 of 128)
Organism: Saccharomyces cerevisiae S288C
21267 reactions and 874 genes.

- YBR181C_peptide → YBR181C_folding in the cytoplasm. YBR181C folding into c, no gene assigned.
- YBR181C_folding → YBR181C_misfolding in the cytoplasm. YBR181C Misfolding, no gene assigned.
- YBR181C_misfolding → YBR181C_subunit in the cytoplasm. YBR181C Misfolding, no gene assigned.
- 306 H2O + 306 ATP + YBR181C_subunit → 306 H+ + 306 phosphate + 17 L-glutamate + 3 L-methionine + 18 L-alanine + 12 L-glutamine + 306 ADP + 12 L-aspartate + 17 L-glycine + 28 L-arginine + 7 L-asparagine + 9 L-serine + L-cysteine + 2 L-histidine + 12 L-isoleucine + 9 L-proline + 10 L-threonine + 5 L-tyrosine + 20 L-leucine + 28 L-lysine + 9 L-phenylalanine + 18 L-valine in the cytoplasm. r_YBR181C_subunit_degradation, no gene assigned.
- YBR189W_peptide → YBR189W_folding in the cytoplasm. YBR189W folding into c, no gene assigned.
- YBR189W_folding → YBR189W_misfolding in the cytoplasm. YBR189W Misfolding, no gene assigned.
- YBR189W_misfolding → YBR189W_subunit in the cytoplasm. YBR189W Misfolding, no gene assigned.
- 253 H2O + 253 ATP + YBR189W_subunit → 253 H+ + 253 phosphate + 17 L-glutamate + 3 L-methionine + 20 L-alanine + 5 L-glutamine + 253 ADP + 10 L-aspartate + 10 L-glycine + 24 L-arginine + 4 L-asparagine + 12 L-serine + 4 L-histidine + 9 L-isoleucine + 9 L-proline + 7 L-threonine + 6 L-tyrosine + 20 L-leucine + 17 L-lysine + 7 L-phenylalanine + 12 L-valine in the cytoplasm. r_YBR189W_subunit_degradation, no gene assigned.
- YBR191W_peptide → YBR191W_folding in the cytoplasm. YBR191W folding into c, no gene assigned.
- YBR191W_folding → YBR191W_misfolding in the cytoplasm. YBR191W Misfolding, no gene assigned.
- YBR191W_misfolding → YBR191W_subunit in the cytoplasm. YBR191W Misfolding, no gene assigned.
- 208 H2O + 208 ATP + YBR191W_subunit → 208 H+ + 208 phosphate + 8 L-glutamate + 5 L-methionine + 11 L-alanine + 9 L-glutamine + 208 ADP + 3 L-aspartate + 12 L-glycine + 14 L-arginine + 7 L-asparagine + 9 L-serine + L-cysteine + 6 L-histidine + 8 L-isoleucine + 6 L-proline + 7 L-threonine + 8 L-tyrosine + 8 L-leucine + 17 L-lysine + 5 L-phenylalanine + 17 L-valine in the cytoplasm. r_YBR191W_subunit_degradation, no gene assigned.
- YBR267W_peptide → YBR267W_folding in the cytoplasm. YBR267W folding into c, no gene assigned.
- YBR267W_folding → YBR267W_misfolding in the cytoplasm. YBR267W Misfolding, no gene assigned.
- YBR267W_misfolding → YBR267W_subunit in the cytoplasm. YBR267W Misfolding, no gene assigned.
- 510 H2O + 510 ATP + YBR267W_subunit → 510 H+ + 510 phosphate + 46 L-glutamate + 10 L-methionine + 19 L-alanine + 23 L-glutamine + 510 ADP + 24 L-aspartate + 15 L-glycine + 23 L-arginine + 19 L-asparagine + 27 L-serine + 7 L-cysteine + 11 L-histidine + 13 L-isoleucine + 15 L-proline + 19 L-threonine + 3 L-tryptophan + 14 L-tyrosine + 35 L-leucine + 38 L-lysine + 14 L-phenylalanine + 19 L-valine in the cytoplasm. r_YBR267W_subunit_degradation, no gene assigned.
- YCR031C_peptide → YCR031C_folding in the cytoplasm. YCR031C folding into c, no gene assigned.
- YCR031C_folding → YCR031C_misfolding in the cytoplasm. YCR031C Misfolding, no gene assigned.
- YCR031C_misfolding → YCR031C_subunit in the cytoplasm. YCR031C Misfolding, no gene assigned.
- 178 H2O + 178 ATP + YCR031C_subunit → 178 H+ + 178 phosphate + 4 L-glutamate + 4 L-methionine + 17 L-alanine + 4 L-glutamine + 178 ADP + 8 L-aspartate + 15 L-glycine + 15 L-arginine + 3 L-asparagine + 9 L-serine + L-cysteine + 2 L-histidine + 6 L-isoleucine + 5 L-proline + 11 L-threonine + 2 L-tyrosine + 6 L-leucine + 9 L-lysine + 3 L-phenylalanine + 14 L-valine in the cytoplasm. r_YCR031C_subunit_degradation, no gene assigned.
- YDL007W_peptide → YDL007W_folding in the cytoplasm. YDL007W folding into c, no gene assigned.
- YDL007W_folding → YDL007W_misfolding in the cytoplasm. YDL007W Misfolding, no gene assigned.
- YDL007W_misfolding → YDL007W_subunit in the cytoplasm. YDL007W Misfolding, no gene assigned.
- 568 H2O + 568 ATP + YDL007W_subunit → 568 H+ + 568 phosphate + 42 L-glutamate + 15 L-methionine + 20 L-alanine + 17 L-glutamine + 568 ADP + 28 L-aspartate + 32 L-glycine + 20 L-arginine + 14 L-asparagine + 28 L-serine + 4 L-cysteine + 6 L-histidine + 31 L-isoleucine + 23 L-proline + 23 L-threonine + 10 L-tyrosine + 47 L-leucine + 44 L-lysine + 10 L-phenylalanine + 24 L-valine in the cytoplasm. r_YDL007W_subunit_degradation, no gene assigned.
- YDL061C_peptide → YDL061C_folding in the cytoplasm. YDL061C folding into c, no gene assigned.
- YDL061C_folding → YDL061C_misfolding in the cytoplasm. YDL061C Misfolding, no gene assigned.
- YDL061C_misfolding → YDL061C_subunit in the cytoplasm. YDL061C Misfolding, no gene assigned.
- 72 H2O + 72 ATP + YDL061C_subunit → 72 H+ + 72 phosphate + 2 L-glutamate + 2 L-methionine + 2 L-alanine + 2 L-glutamine + 72 ADP + 2 L-aspartate + 4 L-glycine + 8 L-arginine + 3 L-asparagine + 4 L-serine + 4 L-cysteine + 4 L-histidine + 2 L-isoleucine + L-proline + L-threonine + L-tryptophan + 2 L-tyrosine + 2 L-leucine + 4 L-lysine + 4 L-phenylalanine + 3 L-valine in the cytoplasm. r_YDL061C_subunit_degradation, no gene assigned.
- YDL075W_peptide → YDL075W_folding in the cytoplasm. YDL075W folding into c, no gene assigned.
- YDL075W_folding → YDL075W_misfolding in the cytoplasm. YDL075W Misfolding, no gene assigned.
- YDL075W_misfolding → YDL075W_subunit in the cytoplasm. YDL075W Misfolding, no gene assigned.
- 146 H2O + 146 ATP + YDL075W_subunit → 146 H+ + 146 phosphate + 10 L-glutamate + 3 L-methionine + 10 L-alanine + 2 L-glutamine + 146 ADP + 5 L-aspartate + 6 L-glycine + 11 L-arginine + 4 L-asparagine + 4 L-serine + 3 L-histidine + 4 L-isoleucine + 4 L-proline + 4 L-threonine + L-tryptophan + 3 L-tyrosine + 11 L-leucine + 13 L-lysine + 3 L-phenylalanine + 13 L-valine in the cytoplasm. r_YDL075W_subunit_degradation, no gene assigned.
- YDL081C_peptide → YDL081C_folding in the cytoplasm. YDL081C folding into c, no gene assigned.
- YDL081C_folding → YDL081C_misfolding in the cytoplasm. YDL081C Misfolding, no gene assigned.
- YDL081C_misfolding → YDL081C_subunit in the cytoplasm. YDL081C Misfolding, no gene assigned.
- 137 H2O + 137 ATP + YDL081C_subunit → 137 H+ + 137 phosphate + 15 L-glutamate + 3 L-methionine + 20 L-alanine + L-glutamine + 137 ADP + 8 L-aspartate + 10 L-glycine + 5 L-asparagine + 8 L-serine + 5 L-isoleucine + 2 L-proline + 3 L-threonine + L-tryptophan + L-tyrosine + 11 L-leucine + 5 L-lysine + 4 L-phenylalanine + 5 L-valine in the cytoplasm. r_YDL081C_subunit_degradation, no gene assigned.
- YDL082W_peptide → YDL082W_folding in the cytoplasm. YDL082W folding into c, no gene assigned.
- YDL082W_folding → YDL082W_misfolding in the cytoplasm. YDL082W Misfolding, no gene assigned.
- YDL082W_misfolding → YDL082W_subunit in the cytoplasm. YDL082W Misfolding, no gene assigned.
- 258 H2O + 258 ATP + YDL082W_subunit → 258 H+ + 258 phosphate + 14 L-glutamate + 2 L-methionine + 32 L-alanine + 9 L-glutamine + 258 ADP + 6 L-aspartate + 8 L-glycine + 26 L-arginine + 9 L-asparagine + 6 L-serine + 4 L-histidine + 10 L-isoleucine + 9 L-proline + 8 L-threonine + L-tryptophan + 3 L-tyrosine + 11 L-leucine + 20 L-lysine + 8 L-phenylalanine + 14 L-valine in the cytoplasm. r_YDL082W_subunit_degradation, no gene assigned.
- YDL083C_peptide → YDL083C_folding in the cytoplasm. YDL083C folding into c, no gene assigned.
- YDL083C_folding → YDL083C_misfolding in the cytoplasm. YDL083C Misfolding, no gene assigned.
- YDL083C_misfolding → YDL083C_subunit in the cytoplasm. YDL083C Misfolding, no gene assigned.
- 185 H2O + 185 ATP + YDL083C_subunit → 185 H+ + 185 phosphate + 6 L-glutamate + 2 L-methionine + 12 L-alanine + 6 L-glutamine + 185 ADP + 5 L-aspartate + 12 L-glycine + 10 L-arginine + 3 L-asparagine + 11 L-serine + 3 L-histidine + 8 L-isoleucine + 6 L-proline + 6 L-threonine + 6 L-tyrosine + 11 L-leucine + 17 L-lysine + 6 L-phenylalanine + 14 L-valine in the cytoplasm. r_YDL083C_subunit_degradation, no gene assigned.
- YDL097C_peptide → YDL097C_folding in the cytoplasm. YDL097C folding into c, no gene assigned.
- YDL097C_folding → YDL097C_misfolding in the cytoplasm. YDL097C Misfolding, no gene assigned.
- YDL097C_misfolding → YDL097C_subunit in the cytoplasm. YDL097C Misfolding, no gene assigned.
- 564 H2O + 564 ATP + YDL097C_subunit → 564 H+ + 564 phosphate + 35 L-glutamate + 11 L-methionine + 30 L-alanine + 21 L-glutamine + 564 ADP + 28 L-aspartate + 13 L-glycine + 13 L-arginine + 19 L-asparagine + 36 L-serine + 6 L-cysteine + 10 L-histidine + 21 L-isoleucine + 7 L-proline + 21 L-threonine + L-tryptophan + 23 L-tyrosine + 57 L-leucine + 43 L-lysine + 16 L-phenylalanine + 24 L-valine in the cytoplasm. r_YDL097C_subunit_degradation, no gene assigned.
- YDL130W_peptide → YDL130W_folding in the cytoplasm. YDL130W folding into c, no gene assigned.
- YDL130W_folding → YDL130W_misfolding in the cytoplasm. YDL130W Misfolding, no gene assigned.
- YDL130W_misfolding → YDL130W_subunit in the cytoplasm. YDL130W Misfolding, no gene assigned.
- 137 H2O + 137 ATP + YDL130W_subunit → 137 H+ + 137 phosphate + 11 L-glutamate + 3 L-methionine + 24 L-alanine + 137 ADP + 11 L-aspartate + 12 L-glycine + 4 L-asparagine + 7 L-serine + L-histidine + 6 L-isoleucine + L-proline + 3 L-threonine + L-tryptophan + L-tyrosine + 8 L-leucine + 5 L-lysine + 5 L-phenylalanine + 4 L-valine in the cytoplasm. r_YDL130W_subunit_degradation, no gene assigned.
- YDL133C_A_peptide → YDL133C_A_folding in the cytoplasm. YDL133C_A folding into c, no gene assigned.
- YDL133C_A_folding → YDL133C_A_misfolding in the cytoplasm. YDL133C_A Misfolding, no gene assigned.
- YDL133C_A_misfolding → YDL133C_A_subunit in the cytoplasm. YDL133C_A Misfolding, no gene assigned.
- 32 H2O + 32 ATP + YDL133C_A_subunit → 32 H+ + 32 phosphate + 2 L-methionine + 2 L-alanine + 32 ADP + 10 L-arginine + L-serine + L-threonine + L-tryptophan + L-leucine + 7 L-lysine + L-valine in the cytoplasm. r_YDL133C_A_subunit_degradation, no gene assigned.
- YDL136W_peptide → YDL136W_folding in the cytoplasm. YDL136W folding into c, no gene assigned.
- YDL136W_folding → YDL136W_misfolding in the cytoplasm. YDL136W Misfolding, no gene assigned.
- YDL136W_misfolding → YDL136W_subunit in the cytoplasm. YDL136W Misfolding, no gene assigned.
- 156 H2O + 156 ATP + YDL136W_subunit → 156 H+ + 156 phosphate + 8 L-glutamate + 2 L-methionine + 13 L-alanine + 11 L-glutamine + 156 ADP + 2 L-aspartate + 2 L-glycine + 11 L-arginine + L-asparagine + 6 L-serine + L-cysteine + 5 L-isoleucine + 4 L-proline + 6 L-threonine + 4 L-tyrosine + 13 L-leucine + 22 L-lysine + 2 L-phenylalanine + 8 L-valine in the cytoplasm. r_YDL136W_subunit_degradation, no gene assigned.
- YDL147W_peptide → YDL147W_folding in the cytoplasm. YDL147W folding into c, no gene assigned.
- YDL147W_folding → YDL147W_misfolding in the cytoplasm. YDL147W Misfolding, no gene assigned.
- YDL147W_misfolding → YDL147W_subunit in the cytoplasm. YDL147W Misfolding, no gene assigned.
- 578 H2O + 578 ATP + YDL147W_subunit → 578 H+ + 578 phosphate + 45 L-glutamate + 9 L-methionine + 20 L-alanine + 24 L-glutamine + 578 ADP + 25 L-aspartate + 10 L-glycine + 15 L-arginine + 24 L-asparagine + 33 L-serine + 2 L-cysteine + 11 L-histidine + 35 L-isoleucine + 9 L-proline + 19 L-threonine + 5 L-tryptophan + 18 L-tyrosine + 61 L-leucine + 46 L-lysine + 8 L-phenylalanine + 27 L-valine in the cytoplasm. r_YDL147W_subunit_degradation, no gene assigned.
- YDL184C_peptide → YDL184C_folding in the cytoplasm. YDL184C folding into c, no gene assigned.
- YDL184C_folding → YDL184C_misfolding in the cytoplasm. YDL184C Misfolding, no gene assigned.
- YDL184C_misfolding → YDL184C_subunit in the cytoplasm. YDL184C Misfolding, no gene assigned.
- 32 H2O + 32 ATP + YDL184C_subunit → 32 H+ + 32 phosphate + 2 L-methionine + 2 L-alanine + 32 ADP + 10 L-arginine + L-serine + L-threonine + L-tryptophan + L-leucine + 7 L-lysine + L-valine in the cytoplasm. r_YDL184C_subunit_degradation, no gene assigned.
- YDL191W_peptide → YDL191W_folding in the cytoplasm. YDL191W folding into c, no gene assigned.
- YDL191W_folding → YDL191W_misfolding in the cytoplasm. YDL191W Misfolding, no gene assigned.
- YDL191W_misfolding → YDL191W_subunit in the cytoplasm. YDL191W Misfolding, no gene assigned.
- 156 H2O + 156 ATP + YDL191W_subunit → 156 H+ + 156 phosphate + 8 L-glutamate + 2 L-methionine + 13 L-alanine + 11 L-glutamine + 156 ADP + 2 L-aspartate + 2 L-glycine + 11 L-arginine + L-asparagine + 6 L-serine + L-cysteine + 5 L-isoleucine + 4 L-proline + 6 L-threonine + 4 L-tyrosine + 13 L-leucine + 22 L-lysine + 2 L-phenylalanine + 8 L-valine in the cytoplasm. r_YDL191W_subunit_degradation, no gene assigned.
- YDR012W_peptide → YDR012W_folding in the cytoplasm. YDR012W folding into c, no gene assigned.
- YDR012W_folding → YDR012W_misfolding in the cytoplasm. YDR012W Misfolding, no gene assigned.
- YDR012W_misfolding → YDR012W_subunit in the cytoplasm. YDR012W Misfolding, no gene assigned.
- 470 H2O + 470 ATP + YDR012W_subunit → 470 H+ + 470 phosphate + 16 L-glutamate + 4 L-methionine + 46 L-alanine + 12 L-glutamine + 470 ADP + 7 L-aspartate + 28 L-glycine + 25 L-arginine + 16 L-asparagine + 25 L-serine + L-cysteine + 10 L-histidine + 15 L-isoleucine + 17 L-proline + 27 L-threonine + 6 L-tryptophan + 6 L-tyrosine + 28 L-leucine + 32 L-lysine + 8 L-phenylalanine + 34 L-valine in the cytoplasm. r_YDR012W_subunit_degradation, no gene assigned.
- YDR025W_peptide → YDR025W_folding in the cytoplasm. YDR025W folding into c, no gene assigned.
- YDR025W_folding → YDR025W_misfolding in the cytoplasm. YDR025W Misfolding, no gene assigned.
- YDR025W_misfolding → YDR025W_subunit in the cytoplasm. YDR025W Misfolding, no gene assigned.
- 202 H2O + 202 ATP + YDR025W_subunit → 202 H+ + 202 phosphate + 4 L-glutamate + 3 L-methionine + 10 L-alanine + 6 L-glutamine + 202 ADP + 2 L-aspartate + 9 L-glycine + 12 L-arginine + 7 L-asparagine + 9 L-serine + 2 L-cysteine + 5 L-histidine + 10 L-isoleucine + 8 L-proline + 13 L-threonine + L-tryptophan + 6 L-tyrosine + 5 L-leucine + 20 L-lysine + 8 L-phenylalanine + 17 L-valine in the cytoplasm. r_YDR025W_subunit_degradation, no gene assigned.
- YDR064W_peptide → YDR064W_folding in the cytoplasm. YDR064W folding into c, no gene assigned.
- YDR064W_folding → YDR064W_misfolding in the cytoplasm. YDR064W Misfolding, no gene assigned.
- YDR064W_misfolding → YDR064W_subunit in the cytoplasm. YDR064W Misfolding, no gene assigned.
- 196 H2O + 196 ATP + YDR064W_subunit → 196 H+ + 196 phosphate + 7 L-glutamate + 4 L-methionine + 15 L-alanine + 3 L-glutamine + 196 ADP + 4 L-aspartate + 8 L-glycine + 14 L-arginine + 6 L-asparagine + 14 L-serine + 4 L-histidine + 13 L-isoleucine + 7 L-proline + 5 L-threonine + 2 L-tryptophan + 7 L-tyrosine + 14 L-leucine + 13 L-lysine + 2 L-phenylalanine + 10 L-valine in the cytoplasm. r_YDR064W_subunit_degradation, no gene assigned.
- YDR101C_peptide → YDR101C_folding in the cytoplasm. YDR101C folding into c, no gene assigned.
- YDR101C_folding → YDR101C_misfolding in the cytoplasm. YDR101C Misfolding, no gene assigned.
- YDR101C_misfolding → YDR101C_subunit in the cytoplasm. YDR101C Misfolding, no gene assigned.
- 770 H2O + 770 ATP + YDR101C_subunit → 770 H+ + 770 phosphate + 34 L-glutamate + 10 L-methionine + 35 L-alanine + 27 L-glutamine + 770 ADP + 31 L-aspartate + 38 L-glycine + 23 L-arginine + 23 L-asparagine + 51 L-serine + 9 L-cysteine + 15 L-histidine + 38 L-isoleucine + 27 L-proline + 52 L-threonine + 6 L-tryptophan + 15 L-tyrosine + 68 L-leucine + 40 L-lysine + 12 L-phenylalanine + 40 L-valine in the cytoplasm. r_YDR101C_subunit_degradation, no gene assigned.
- YDR363W_A_peptide → YDR363W_A_folding in the cytoplasm. YDR363W_A folding into c, no gene assigned.
- YDR363W_A_folding → YDR363W_A_misfolding in the cytoplasm. YDR363W_A Misfolding, no gene assigned.
- YDR363W_A_misfolding → YDR363W_A_subunit in the cytoplasm. YDR363W_A Misfolding, no gene assigned.
- 115 H2O + 115 ATP + YDR363W_A_subunit → 115 H+ + 115 phosphate + 13 L-glutamate + 2 L-methionine + 7 L-alanine + 4 L-glutamine + 115 ADP + 12 L-aspartate + L-glycine + 2 L-arginine + 8 L-asparagine + 4 L-serine + 5 L-isoleucine + L-proline + 7 L-threonine + 3 L-tryptophan + L-tyrosine + 4 L-leucine + 9 L-lysine + 3 L-phenylalanine + 4 L-valine in the cytoplasm. r_YDR363W_A_subunit_degradation, no gene assigned.
- YDR382W_peptide → YDR382W_folding in the cytoplasm. YDR382W folding into c, no gene assigned.
- YDR382W_folding → YDR382W_misfolding in the cytoplasm. YDR382W Misfolding, no gene assigned.
- YDR382W_misfolding → YDR382W_subunit in the cytoplasm. YDR382W Misfolding, no gene assigned.
- 143 H2O + 143 ATP + YDR382W_subunit → 143 H+ + 143 phosphate + 16 L-glutamate + 3 L-methionine + 23 L-alanine + 2 L-glutamine + 143 ADP + 7 L-aspartate + 14 L-glycine + L-arginine + 2 L-asparagine + 8 L-serine + 4 L-isoleucine + 2 L-proline + 2 L-threonine + 2 L-tyrosine + 9 L-leucine + 7 L-lysine + 3 L-phenylalanine + 6 L-valine in the cytoplasm. r_YDR382W_subunit_degradation, no gene assigned.
- YDR394W_peptide → YDR394W_folding in the cytoplasm. YDR394W folding into c, no gene assigned.
- YDR394W_folding → YDR394W_misfolding in the cytoplasm. YDR394W Misfolding, no gene assigned.
- YDR394W_misfolding → YDR394W_subunit in the cytoplasm. YDR394W Misfolding, no gene assigned.
- 556 H2O + 556 ATP + YDR394W_subunit → 556 H+ + 556 phosphate + 33 L-glutamate + 12 L-methionine + 32 L-alanine + 18 L-glutamine + 556 ADP + 31 L-aspartate + 22 L-glycine + 30 L-arginine + 17 L-asparagine + 30 L-serine + 4 L-histidine + 29 L-isoleucine + 19 L-proline + 21 L-threonine + 12 L-tyrosine + 46 L-leucine + 26 L-lysine + 12 L-phenylalanine + 35 L-valine in the cytoplasm. r_YDR394W_subunit_degradation, no gene assigned.
- YDR418W_peptide → YDR418W_folding in the cytoplasm. YDR418W folding into c, no gene assigned.
- YDR418W_folding → YDR418W_misfolding in the cytoplasm. YDR418W Misfolding, no gene assigned.
- YDR418W_misfolding → YDR418W_subunit in the cytoplasm. YDR418W Misfolding, no gene assigned.
- 214 H2O + 214 ATP + YDR418W_subunit → 214 H+ + 214 phosphate + 12 L-glutamate + 3 L-methionine + 16 L-alanine + 6 L-glutamine + 214 ADP + 8 L-aspartate + 13 L-glycine + 8 L-arginine + 7 L-asparagine + 10 L-serine + L-cysteine + 2 L-histidine + 15 L-isoleucine + 11 L-proline + 6 L-threonine + 2 L-tyrosine + 11 L-leucine + 18 L-lysine + 4 L-phenylalanine + 13 L-valine in the cytoplasm. r_YDR418W_subunit_degradation, no gene assigned.
- YDR427W_peptide → YDR427W_folding in the cytoplasm. YDR427W folding into c, no gene assigned.
- YDR427W_folding → YDR427W_misfolding in the cytoplasm. YDR427W Misfolding, no gene assigned.
- YDR427W_misfolding → YDR427W_subunit in the cytoplasm. YDR427W Misfolding, no gene assigned.
- 510 H2O + 510 ATP + YDR427W_subunit → 510 H+ + 510 phosphate + 23 L-glutamate + 9 L-methionine + 14 L-alanine + 18 L-glutamine + 510 ADP + 35 L-aspartate + 11 L-glycine + 14 L-arginine + 19 L-asparagine + 35 L-serine + L-cysteine + 8 L-histidine + 28 L-isoleucine + 9 L-proline + 19 L-threonine + 5 L-tryptophan + 14 L-tyrosine + 57 L-leucine + 35 L-lysine + 23 L-phenylalanine + 17 L-valine in the cytoplasm. r_YDR427W_subunit_degradation, no gene assigned.
- YDR447C_peptide → YDR447C_folding in the cytoplasm. YDR447C folding into c, no gene assigned.
- YDR447C_folding → YDR447C_misfolding in the cytoplasm. YDR447C Misfolding, no gene assigned.
- YDR447C_misfolding → YDR447C_subunit in the cytoplasm. YDR447C Misfolding, no gene assigned.
- 176 H2O + 176 ATP + YDR447C_subunit → 176 H+ + 176 phosphate + 7 L-glutamate + 3 L-methionine + 6 L-alanine + 7 L-glutamine + 176 ADP + 7 L-aspartate + 6 L-glycine + 17 L-arginine + 7 L-asparagine + 10 L-serine + L-cysteine + L-histidine + 7 L-isoleucine + 4 L-proline + 8 L-threonine + 5 L-tyrosine + 15 L-leucine + 14 L-lysine + 2 L-phenylalanine + 10 L-valine in the cytoplasm. r_YDR447C_subunit_degradation, no gene assigned.
- YDR450W_peptide → YDR450W_folding in the cytoplasm. YDR450W folding into c, no gene assigned.
- YDR450W_folding → YDR450W_misfolding in the cytoplasm. YDR450W Misfolding, no gene assigned.
- YDR450W_misfolding → YDR450W_subunit in the cytoplasm. YDR450W Misfolding, no gene assigned.
- 189 H2O + 189 ATP + YDR450W_subunit → 189 H+ + 189 phosphate + 7 L-glutamate + 3 L-methionine + 7 L-alanine + 8 L-glutamine + 189 ADP + 8 L-aspartate + 10 L-glycine + 16 L-arginine + 9 L-asparagine + 4 L-serine + L-cysteine + 7 L-histidine + 10 L-isoleucine + 2 L-proline + 10 L-threonine + 2 L-tryptophan + 4 L-tyrosine + 15 L-leucine + 11 L-lysine + 3 L-phenylalanine + 10 L-valine in the cytoplasm. r_YDR450W_subunit_degradation, no gene assigned.
- YDR471W_peptide → YDR471W_folding in the cytoplasm. YDR471W folding into c, no gene assigned.
- YDR471W_folding → YDR471W_misfolding in the cytoplasm. YDR471W Misfolding, no gene assigned.
- YDR471W_misfolding → YDR471W_subunit in the cytoplasm. YDR471W Misfolding, no gene assigned.
- 176 H2O + 176 ATP + YDR471W_subunit → 176 H+ + 176 phosphate + 9 L-glutamate + 2 L-methionine + 12 L-alanine + 4 L-glutamine + 176 ADP + 2 L-aspartate + 8 L-glycine + 8 L-arginine + 3 L-asparagine + 7 L-serine + 6 L-histidine + 4 L-isoleucine + 6 L-proline + 6 L-threonine + L-tryptophan + 4 L-tyrosine + 6 L-leucine + 23 L-lysine + 9 L-phenylalanine + 17 L-valine in the cytoplasm. r_YDR471W_subunit_degradation, no gene assigned.
- YDR500C_peptide → YDR500C_folding in the cytoplasm. YDR500C folding into c, no gene assigned.
- YDR500C_folding → YDR500C_misfolding in the cytoplasm. YDR500C Misfolding, no gene assigned.
- YDR500C_misfolding → YDR500C_subunit in the cytoplasm. YDR500C Misfolding, no gene assigned.
- 114 H2O + 114 ATP + YDR500C_subunit → 114 H+ + 114 phosphate + 3 L-methionine + 7 L-alanine + 2 L-glutamine + 114 ADP + 9 L-glycine + 11 L-arginine + 4 L-asparagine + 10 L-serine + 4 L-cysteine + 6 L-histidine + 2 L-proline + 9 L-threonine + L-tryptophan + 2 L-tyrosine + 2 L-leucine + 11 L-lysine + 4 L-phenylalanine + 2 L-valine in the cytoplasm. r_YDR500C_subunit_degradation, no gene assigned.
- YEL054C_peptide → YEL054C_folding in the cytoplasm. YEL054C folding into c, no gene assigned.
- YEL054C_folding → YEL054C_misfolding in the cytoplasm. YEL054C Misfolding, no gene assigned.
- YEL054C_misfolding → YEL054C_subunit in the cytoplasm. YEL054C Misfolding, no gene assigned.
- 214 H2O + 214 ATP + YEL054C_subunit → 214 H+ + 214 phosphate + 12 L-glutamate + 3 L-methionine + 16 L-alanine + 6 L-glutamine + 214 ADP + 8 L-aspartate + 13 L-glycine + 8 L-arginine + 7 L-asparagine + 10 L-serine + L-cysteine + 2 L-histidine + 15 L-isoleucine + 11 L-proline + 6 L-threonine + 2 L-tyrosine + 11 L-leucine + 18 L-lysine + 4 L-phenylalanine + 13 L-valine in the cytoplasm. r_YEL054C_subunit_degradation, no gene assigned.
- YER012W_peptide → YER012W_folding in the cytoplasm. YER012W folding into c, no gene assigned.
- YER012W_folding → YER012W_misfolding in the cytoplasm. YER012W Misfolding, no gene assigned.
- YER012W_misfolding → YER012W_subunit in the cytoplasm. YER012W Misfolding, no gene assigned.
- 257 H2O + 257 ATP + YER012W_subunit → 257 H+ + 257 phosphate + 11 L-glutamate + 6 L-methionine + 10 L-alanine + 13 L-glutamine + 257 ADP + 17 L-aspartate + 13 L-glycine + 11 L-arginine + 3 L-asparagine + 15 L-serine + L-cysteine + 4 L-histidine + 14 L-isoleucine + 7 L-proline + 8 L-threonine + 11 L-tyrosine + 19 L-leucine + 14 L-lysine + 7 L-phenylalanine + 15 L-valine in the cytoplasm. r_YER012W_subunit_degradation, no gene assigned.
- YER021W_peptide → YER021W_folding in the cytoplasm. YER021W folding into c, no gene assigned.
- YER021W_folding → YER021W_misfolding in the cytoplasm. YER021W Misfolding, no gene assigned.
- YER021W_misfolding → YER021W_subunit in the cytoplasm. YER021W Misfolding, no gene assigned.
- 679 H2O + 679 ATP + YER021W_subunit → 679 H+ + 679 phosphate + 36 L-glutamate + 14 L-methionine + 22 L-alanine + 20 L-glutamine + 679 ADP + 39 L-aspartate + 12 L-glycine + 19 L-arginine + 35 L-asparagine + 51 L-serine + 7 L-cysteine + 13 L-histidine + 36 L-isoleucine + 11 L-proline + 27 L-threonine + 3 L-tryptophan + 23 L-tyrosine + 71 L-leucine + 40 L-lysine + 21 L-phenylalanine + 24 L-valine in the cytoplasm. r_YER021W_subunit_degradation, no gene assigned.
- YER056C_A_peptide → YER056C_A_folding in the cytoplasm. YER056C_A folding into c, no gene assigned.
- YER056C_A_folding → YER056C_A_misfolding in the cytoplasm. YER056C_A Misfolding, no gene assigned.
- YER056C_A_misfolding → YER056C_A_subunit in the cytoplasm. YER056C_A Misfolding, no gene assigned.
- 157 H2O + 157 ATP + YER056C_A_subunit → 157 H+ + 157 phosphate + 6 L-glutamate + 2 L-methionine + 11 L-alanine + 6 L-glutamine + 157 ADP + L-aspartate + 7 L-glycine + 13 L-arginine + 4 L-asparagine + 7 L-serine + 4 L-cysteine + 2 L-histidine + 7 L-isoleucine + 4 L-proline + 9 L-threonine + 3 L-tyrosine + 5 L-leucine + 19 L-lysine + 2 L-phenylalanine + 10 L-valine in the cytoplasm. r_YER056C_A_subunit_degradation, no gene assigned.
- YER074W_peptide → YER074W_folding in the cytoplasm. YER074W folding into c, no gene assigned.
- YER074W_folding → YER074W_misfolding in the cytoplasm. YER074W Misfolding, no gene assigned.
- YER074W_misfolding → YER074W_subunit in the cytoplasm. YER074W Misfolding, no gene assigned.
- 175 H2O + 175 ATP + YER074W_subunit → 175 H+ + 175 phosphate + 8 L-glutamate + 2 L-methionine + 13 L-alanine + 5 L-glutamine + 175 ADP + 6 L-aspartate + 9 L-glycine + 14 L-arginine + 6 L-asparagine + 7 L-serine + L-histidine + 3 L-isoleucine + 3 L-proline + 5 L-threonine + 4 L-tyrosine + 9 L-leucine + 19 L-lysine + 7 L-phenylalanine + 15 L-valine in the cytoplasm. r_YER074W_subunit_degradation, no gene assigned.
- YER094C_peptide → YER094C_folding in the cytoplasm. YER094C folding into c, no gene assigned.
- YER094C_folding → YER094C_misfolding in the cytoplasm. YER094C Misfolding, no gene assigned.
- YER094C_misfolding → YER094C_subunit in the cytoplasm. YER094C Misfolding, no gene assigned.
- 266 H2O + 266 ATP + YER094C_subunit → 266 H+ + 266 phosphate + 14 L-glutamate + 6 L-methionine + 14 L-alanine + 5 L-glutamine + 266 ADP + 13 L-aspartate + 18 L-glycine + 8 L-arginine + 7 L-asparagine + 16 L-serine + 4 L-cysteine + 2 L-histidine + 14 L-isoleucine + 7 L-proline + 10 L-threonine + L-tryptophan + 8 L-tyrosine + 19 L-leucine + 13 L-lysine + 12 L-phenylalanine + 15 L-valine in the cytoplasm. r_YER094C_subunit_degradation, no gene assigned.
- YER102W_peptide → YER102W_folding in the cytoplasm. YER102W folding into c, no gene assigned.
- YER102W_folding → YER102W_misfolding in the cytoplasm. YER102W Misfolding, no gene assigned.
- YER102W_misfolding → YER102W_subunit in the cytoplasm. YER102W Misfolding, no gene assigned.
- 260 H2O + 260 ATP + YER102W_subunit → 260 H+ + 260 phosphate + 14 L-glutamate + 2 L-methionine + 23 L-alanine + 7 L-glutamine + 260 ADP + 3 L-aspartate + 16 L-glycine + 22 L-arginine + 8 L-asparagine + 17 L-serine + 2 L-cysteine + 4 L-histidine + 11 L-isoleucine + 4 L-proline + 12 L-threonine + 3 L-tryptophan + 6 L-tyrosine + 10 L-leucine + 22 L-lysine + 7 L-phenylalanine + 8 L-valine in the cytoplasm. r_YER102W_subunit_degradation, no gene assigned.
- YER117W_peptide → YER117W_folding in the cytoplasm. YER117W folding into c, no gene assigned.
- YER117W_folding → YER117W_misfolding in the cytoplasm. YER117W Misfolding, no gene assigned.
- YER117W_misfolding → YER117W_subunit in the cytoplasm. YER117W Misfolding, no gene assigned.
- 178 H2O + 178 ATP + YER117W_subunit → 178 H+ + 178 phosphate + 4 L-glutamate + 7 L-methionine + 15 L-alanine + 2 L-glutamine + 178 ADP + 5 L-aspartate + 17 L-glycine + 10 L-arginine + 8 L-asparagine + 10 L-serine + 2 L-cysteine + 7 L-isoleucine + 7 L-proline + 3 L-threonine + 2 L-tryptophan + 2 L-tyrosine + 9 L-leucine + 11 L-lysine + 3 L-phenylalanine + 14 L-valine in the cytoplasm. r_YER117W_subunit_degradation, no gene assigned.
- YER131W_peptide → YER131W_folding in the cytoplasm. YER131W folding into c, no gene assigned.
- YER131W_folding → YER131W_misfolding in the cytoplasm. YER131W Misfolding, no gene assigned.
- YER131W_misfolding → YER131W_subunit in the cytoplasm. YER131W Misfolding, no gene assigned.
- 154 H2O + 154 ATP + YER131W_subunit → 154 H+ + 154 phosphate + 4 L-glutamate + 3 L-methionine + 16 L-alanine + L-glutamine + 154 ADP + 4 L-aspartate + 3 L-glycine + 16 L-arginine + 8 L-asparagine + 8 L-serine + 4 L-cysteine + 3 L-histidine + 6 L-isoleucine + 9 L-proline + L-threonine + 4 L-tyrosine + 4 L-leucine + 15 L-lysine + L-phenylalanine + 10 L-valine in the cytoplasm. r_YER131W_subunit_degradation, no gene assigned.
- YER143W_peptide → YER143W_folding in the cytoplasm. YER143W folding into c, no gene assigned.
- YER143W_folding → YER143W_misfolding in the cytoplasm. YER143W Misfolding, no gene assigned.
- YER143W_misfolding → YER143W_subunit in the cytoplasm. YER143W Misfolding, no gene assigned.
- 556 H2O + 556 ATP + YER143W_subunit → 556 H+ + 556 phosphate + 25 L-glutamate + 14 L-methionine + 31 L-alanine + 24 L-glutamine + 556 ADP + 30 L-aspartate + 27 L-glycine + 22 L-arginine + 19 L-asparagine + 21 L-serine + 3 L-cysteine + 3 L-histidine + 32 L-isoleucine + 26 L-proline + 39 L-threonine + 10 L-tyrosine + 51 L-leucine + 21 L-lysine + 15 L-phenylalanine + 16 L-valine in the cytoplasm. r_YER143W_subunit_degradation, no gene assigned.
- YFL007W_peptide → YFL007W_folding in the cytoplasm. YFL007W folding into c, no gene assigned.
- YFL007W_folding → YFL007W_misfolding in the cytoplasm. YFL007W Misfolding, no gene assigned.
- YFL007W_misfolding → YFL007W_subunit in the cytoplasm. YFL007W Misfolding, no gene assigned.
- 2785 H2O + 2785 ATP + YFL007W_subunit → 2785 H+ + 2785 phosphate + 128 L-glutamate + 48 L-methionine + 105 L-alanine + 76 L-glutamine + 2785 ADP + 157 L-aspartate + 75 L-glycine + 92 L-arginine + 116 L-asparagine + 175 L-serine + 28 L-cysteine + 57 L-histidine + 151 L-isoleucine + 78 L-proline + 109 L-threonine + 20 L-tryptophan + 85 L-tyrosine + 250 L-leucine + 139 L-lysine + 115 L-phenylalanine + 140 L-valine in the cytoplasm. r_YFL007W_subunit_degradation, no gene assigned.
- YFL034C_A_peptide → YFL034C_A_folding in the cytoplasm. YFL034C_A folding into c, no gene assigned.
- YFL034C_A_folding → YFL034C_A_misfolding in the cytoplasm. YFL034C_A Misfolding, no gene assigned.
- YFL034C_A_misfolding → YFL034C_A_subunit in the cytoplasm. YFL034C_A Misfolding, no gene assigned.
- 158 H2O + 158 ATP + YFL034C_A_subunit → 158 H+ + 158 phosphate + 8 L-glutamate + 2 L-methionine + 6 L-alanine + 5 L-glutamine + 158 ADP + 10 L-aspartate + 6 L-glycine + 4 L-arginine + 6 L-asparagine + 10 L-serine + L-histidine + 7 L-isoleucine + 4 L-proline + 8 L-threonine + L-tryptophan + 7 L-tyrosine + 8 L-leucine + 13 L-lysine + 4 L-phenylalanine + 13 L-valine in the cytoplasm. r_YFL034C_A_subunit_degradation, no gene assigned.
- YFR004W_peptide → YFR004W_folding in the cytoplasm. YFR004W folding into c, no gene assigned.
- YFR004W_folding → YFR004W_misfolding in the cytoplasm. YFR004W Misfolding, no gene assigned.
- YFR004W_misfolding → YFR004W_subunit in the cytoplasm. YFR004W Misfolding, no gene assigned.
- 397 H2O + 397 ATP + YFR004W_subunit → 397 H+ + 397 phosphate + 24 L-glutamate + 17 L-methionine + 19 L-alanine + 14 L-glutamine + 397 ADP + 18 L-aspartate + 19 L-glycine + 12 L-arginine + 16 L-asparagine + 21 L-serine + L-cysteine + 8 L-histidine + 13 L-isoleucine + 6 L-proline + 19 L-threonine + 3 L-tryptophan + 10 L-tyrosine + 27 L-leucine + 24 L-lysine + 6 L-phenylalanine + 30 L-valine in the cytoplasm. r_YFR004W_subunit_degradation, no gene assigned.
- YFR010W_peptide → YFR010W_folding in the cytoplasm. YFR010W folding into c, no gene assigned.
- YFR010W_folding → YFR010W_misfolding in the cytoplasm. YFR010W Misfolding, no gene assigned.
- YFR010W_misfolding → YFR010W_subunit in the cytoplasm. YFR010W Misfolding, no gene assigned.
- 648 H2O + 648 ATP + YFR010W_subunit → 648 H+ + 648 phosphate + 46 L-glutamate + 12 L-methionine + 23 L-alanine + 26 L-glutamine + 648 ADP + 26 L-aspartate + 27 L-glycine + 21 L-arginine + 31 L-asparagine + 39 L-serine + 5 L-cysteine + 7 L-histidine + 27 L-isoleucine + 19 L-proline + 24 L-threonine + 3 L-tryptophan + 17 L-tyrosine + 42 L-leucine + 50 L-lysine + 26 L-phenylalanine + 29 L-valine in the cytoplasm. r_YFR010W_subunit_degradation, no gene assigned.
- YFR031C_A_peptide → YFR031C_A_folding in the cytoplasm. YFR031C_A folding into c, no gene assigned.
- YFR031C_A_folding → YFR031C_A_misfolding in the cytoplasm. YFR031C_A Misfolding, no gene assigned.
- YFR031C_A_misfolding → YFR031C_A_subunit in the cytoplasm. YFR031C_A Misfolding, no gene assigned.
- 330 H2O + 330 ATP + YFR031C_A_subunit → 330 H+ + 330 phosphate + 8 L-glutamate + 3 L-methionine + 23 L-alanine + 8 L-glutamine + 330 ADP + 9 L-aspartate + 35 L-glycine + 26 L-arginine + 11 L-asparagine + 15 L-serine + 10 L-histidine + 18 L-isoleucine + 11 L-proline + 10 L-threonine + L-tryptophan + 7 L-tyrosine + 16 L-leucine + 19 L-lysine + 5 L-phenylalanine + 20 L-valine in the cytoplasm. r_YFR031C_A_subunit_degradation, no gene assigned.
- YFR032C_A_peptide → YFR032C_A_folding in the cytoplasm. YFR032C_A folding into c, no gene assigned.
- YFR032C_A_folding → YFR032C_A_misfolding in the cytoplasm. YFR032C_A Misfolding, no gene assigned.
- YFR032C_A_misfolding → YFR032C_A_subunit in the cytoplasm. YFR032C_A Misfolding, no gene assigned.
- 76 H2O + 76 ATP + YFR032C_A_subunit → 76 H+ + 76 phosphate + 2 L-methionine + 9 L-alanine + L-glutamine + 76 ADP + L-aspartate + 3 L-glycine + 4 L-arginine + 4 L-asparagine + 2 L-serine + 6 L-histidine + L-isoleucine + 3 L-proline + 4 L-threonine + 2 L-tyrosine + 3 L-leucine + 13 L-lysine + L-phenylalanine + L-valine in the cytoplasm. r_YFR032C_A_subunit_degradation, no gene assigned.
- YFR050C_peptide → YFR050C_folding in the cytoplasm. YFR050C folding into c, no gene assigned.
- YFR050C_folding → YFR050C_misfolding in the cytoplasm. YFR050C Misfolding, no gene assigned.
- YFR050C_misfolding → YFR050C_subunit in the cytoplasm. YFR050C Misfolding, no gene assigned.
- 345 H2O + 345 ATP + YFR050C_subunit → 345 H+ + 345 phosphate + 11 L-glutamate + 10 L-methionine + 23 L-alanine + 10 L-glutamine + 345 ADP + 17 L-aspartate + 19 L-glycine + 13 L-arginine + 20 L-asparagine + 18 L-serine + 3 L-histidine + 18 L-isoleucine + 11 L-proline + 16 L-threonine + 3 L-tryptophan + 13 L-tyrosine + 21 L-leucine + 12 L-lysine + 8 L-phenylalanine + 21 L-valine in the cytoplasm. r_YFR050C_subunit_degradation, no gene assigned.
- YFR052W_peptide → YFR052W_folding in the cytoplasm. YFR052W folding into c, no gene assigned.
- YFR052W_folding → YFR052W_misfolding in the cytoplasm. YFR052W Misfolding, no gene assigned.
- YFR052W_misfolding → YFR052W_subunit in the cytoplasm. YFR052W Misfolding, no gene assigned.
- 356 H2O + 356 ATP + YFR052W_subunit → 356 H+ + 356 phosphate + 24 L-glutamate + 7 L-methionine + 14 L-alanine + 10 L-glutamine + 356 ADP + 19 L-aspartate + 4 L-glycine + 4 L-arginine + 25 L-asparagine + 26 L-serine + L-cysteine + 4 L-histidine + 24 L-isoleucine + 8 L-proline + 9 L-threonine + 3 L-tryptophan + 13 L-tyrosine + 37 L-leucine + 25 L-lysine + 14 L-phenylalanine + 4 L-valine in the cytoplasm. r_YFR052W_subunit_degradation, no gene assigned.
- YGL011C_peptide → YGL011C_folding in the cytoplasm. YGL011C folding into c, no gene assigned.
- YGL011C_folding → YGL011C_misfolding in the cytoplasm. YGL011C Misfolding, no gene assigned.
- YGL011C_misfolding → YGL011C_subunit in the cytoplasm. YGL011C Misfolding, no gene assigned.
- 327 H2O + 327 ATP + YGL011C_subunit → 327 H+ + 327 phosphate + 18 L-glutamate + 7 L-methionine + 28 L-alanine + 8 L-glutamine + 327 ADP + 14 L-aspartate + 14 L-glycine + 11 L-arginine + 11 L-asparagine + 14 L-serine + 3 L-cysteine + 4 L-histidine + 18 L-isoleucine + 10 L-proline + 18 L-threonine + L-tryptophan + 13 L-tyrosine + 15 L-leucine + 18 L-lysine + 10 L-phenylalanine + 18 L-valine in the cytoplasm. r_YGL011C_subunit_degradation, no gene assigned.
- YGL019W_peptide → YGL019W_folding in the cytoplasm. YGL019W folding into c, no gene assigned.
- YGL019W_folding → YGL019W_misfolding in the cytoplasm. YGL019W Misfolding, no gene assigned.
- YGL019W_misfolding → YGL019W_subunit in the cytoplasm. YGL019W Misfolding, no gene assigned.
- 361 H2O + 361 ATP + YGL019W_subunit → 361 H+ + 361 phosphate + 36 L-glutamate + 8 L-methionine + 12 L-alanine + 11 L-glutamine + 361 ADP + 22 L-aspartate + 16 L-glycine + 13 L-arginine + 6 L-asparagine + 22 L-serine + 9 L-cysteine + 8 L-histidine + 8 L-isoleucine + 13 L-proline + 10 L-threonine + 4 L-tryptophan + 12 L-tyrosine + 21 L-leucine + 15 L-lysine + 18 L-phenylalanine + 15 L-valine in the cytoplasm. r_YGL019W_subunit_degradation, no gene assigned.
- YGL030W_peptide → YGL030W_folding in the cytoplasm. YGL030W folding into c, no gene assigned.
- YGL030W_folding → YGL030W_misfolding in the cytoplasm. YGL030W Misfolding, no gene assigned.
- YGL030W_misfolding → YGL030W_subunit in the cytoplasm. YGL030W Misfolding, no gene assigned.
- 136 H2O + 136 ATP + YGL030W_subunit → 136 H+ + 136 phosphate + 5 L-glutamate + 3 L-methionine + 8 L-alanine + 4 L-glutamine + 136 ADP + 2 L-aspartate + 9 L-glycine + 3 L-arginine + 4 L-asparagine + 10 L-serine + 7 L-isoleucine + 2 L-proline + 7 L-threonine + 6 L-tyrosine + 13 L-leucine + 12 L-lysine + 2 L-phenylalanine + 9 L-valine in the cytoplasm. r_YGL030W_subunit_degradation, no gene assigned.
- YGL031C_peptide → YGL031C_folding in the cytoplasm. YGL031C folding into c, no gene assigned.
- YGL031C_folding → YGL031C_misfolding in the cytoplasm. YGL031C Misfolding, no gene assigned.
- YGL031C_misfolding → YGL031C_subunit in the cytoplasm. YGL031C Misfolding, no gene assigned.